Taurine and hypotaurine metabolism - Secondary endosymbiont of Heteropsylla cubana
KEGG pathway sehc00430
Organism: Secondary endosymbiont of Heteropsylla cubana (Prokaryotes > Bacteria > Enterobacteria > unclassified aphid symbionts)
Projected from a reference pathway through KEGG orthologs, so not all of it need apply to this organism.
Class: Metabolism > Metabolism of other amino acids

## Phosphate acetyltransferase-acetate kinase pathway, acetyl-CoA => acetate (module M00579, complete in this genome)
1. Acetyl-CoA <=> Acetyl phosphate. Acetyl-CoA + Orthophosphate <=> CoA + Acetyl phosphate (R00230, EC 2.3.1.8). Catalysed by phosphate acetyltransferase: A35E_00437.
2. Acetyl phosphate <=> Acetate. ATP + Acetate <=> ADP + Acetyl phosphate (R00315, EC 2.7.2.1). Catalysed by acetate kinase: A35E_00436.

## Modules complete in this genome
  Phosphate acetyltransferase-acetate kinase pathway, acetyl-CoA => acetate (M00579)
